Degradation of aromatic compounds - Rubrivivax benzoatilyticus
KEGG pathway rbn01220
Organism: Rubrivivax benzoatilyticus (Prokaryotes > Bacteria > Betaproteobacteria > Rubrivivax)
Projected from a reference pathway through KEGG orthologs, so not all of it need apply to this organism.
Class: Pathway map

## Reactions
* Phenol => 4-Hydroxybenzoate. 4-Hydroxybenzoate <=> Phenol + CO2 (R01238, EC 4.1.1.61). Catalysed by flavin prenyltransferase: RBXJA2T_11653.
* 1-Hydroxymethylnaphthalene => 1-Naphthaldehyde. 1-Hydroxymethylnaphthalene + NAD+ <=> 1-Naphthaldehyde + NADH + H+ (R06917, EC 1.1.1.1). Catalysed by S-(hydroxymethyl)glutathione dehydrogenase / alcohol dehydrogenase: RBXJA2T_07220.
* (2-Naphthyl)methanol => 2-Naphthaldehyde. (2-Naphthyl)methanol + NAD+ <=> 2-Naphthaldehyde + NADH + H+ (R06927, EC 1.1.1.1). Catalysed by S-(hydroxymethyl)glutathione dehydrogenase / alcohol dehydrogenase: RBXJA2T_07220.
